Cardiolipin Biosynthesis CL(22:6(4Z,7Z,10Z,13Z,16Z,19Z)/20:4(5Z,8Z,11Z,14Z)/22:6(4Z,7Z,10Z,13Z,16Z,19Z)/22:6(4Z,7Z,10Z,13Z,16Z,19Z)) (SMP0095693, PW096714)

Organism: Rattus norvegicus
Category: Metabolic

Summary:
Cardiolipin (CL) is an important component of the inner mitochondrial membrane where it constitutes about 20% of the total lipid composition. It is essential for the optimal function of numerous enzymes that are involved in mitochondrial energy metabolism (Wikipedia). Cardiolipin biosynthesis occurs mainly in the mitochondria, but there also exists an alternative synthesis route for CDP-diacylglycerol that takes place in the endoplasmic reticulum. This second route may supplement this pathway. All membrane-localized enzymes are coloured dark green in the image. First, dihydroxyacetone phosphate (or glycerone phosphate) from glycolysis is used by the cytosolic enzyme glycerol-3-phosphate dehydrogenase [NAD(+)] to synthesize sn-glycerol 3-phosphate. Second, the mitochondrial outer membrane enzyme glycerol-3-phosphate acyltransferase esterifies an acyl-group to the sn-1 position of sn-glycerol 3-phosphate to form 1-acyl-sn-glycerol 3-phosphate (lysophosphatidic acid or LPA). Third, the enzyme 1-acyl-sn-glycerol-3-phosphate acyltransferase converts LPA into phosphatidic acid (PA or 1,2-diacyl-sn-glycerol 3-phosphate) by esterifying an acyl-group to the sn-2 position of the glycerol backbone. PA is then transferred to the inner mitochondrial membrane to continue cardiolipin synthesis. Fourth, magnesium-dependent phosphatidate cytidylyltransferase catalyzes the conversion of PA into CDP-diacylglycerol. Fifth, CDP-diacylglycerol--glycerol-3-phosphate 3-phosphatidyltransferase synthesizes phosphatidylglycerophosphate (PGP). Sixth, phosphatidylglycerophosphatase and protein-tyrosine phosphatase dephosphorylates PGP to form phosphatidylglycerol (PG). Last, cardiolipin synthase catalyzes the synthesis of cardiolipin by transferring a phosphatidyl group from a second CDP-diacylglycerol to PG. It requires a divalent metal cation cofactor.

Proteins:
Phosphatidate cytidylyltransferase (Cds2, G3V8W2); Phosphatidylglycerophosphatase and protein-tyrosine phosphatase 1 (Ptpmt1, G3V7B6); CDP-diacylglycerol--glycerol-3-phosphate 3-phosphatidyltransferase (Pgs1, D4A5W8); Cardiolipin synthase (CMP-forming) (Crls1, Q5U2V5); Glycerol-3-phosphate dehydrogenase [NAD(+)] (Gpd1l, D3ZAP9); Glycerol-3-phosphate acyltransferase 2, mitochondrial (Gpat2, D3ZI76); 1-acylglycerol-3-phosphate O-acyltransferase 1

Metabolites:
Arachidonyl-CoA; CDP-DG(22:6(4Z,7Z,10Z,13Z,16Z,19Z)/20:4(5Z,8Z,11Z,14Z)); CDP-DG(22:6(4Z,7Z,10Z,13Z,16Z,19Z)/22:6(4Z,7Z,10Z,13Z,16Z,19Z)); CL(22:6(4Z,7Z,10Z,13Z,16Z,19Z)/20:4(5Z,8Z,11Z,14Z)/22:6(4Z,7Z,10Z,13Z,16Z,19Z)/22:6(4Z,7Z,10Z,13Z,16Z,19Z)); Coenzyme A; Cytidine monophosphate; Cytidine triphosphate; Dihydroxyacetone phosphate; Docosahexaenoyl-CoA; Glycerol 3-phosphate; Hydrogen Ion; LPA(22:6(4Z,7Z,10Z,13Z,16Z,19Z)/0:0); NAD; NADH; PA(22:6(4Z,7Z,10Z,13Z,16Z,19Z)/20:4(5Z,8Z,11Z,14Z)); PG(22:6(4Z,7Z,10Z,13Z,16Z,19Z)/20:4(5Z,8Z,11Z,14Z)); PGP(22:6(4Z,7Z,10Z,13Z,16Z,19Z)/20:4(5Z,8Z,11Z,14Z)); Phosphate; Pyrophosphate; Water

Reactions and transport:
1. NADH + Dihydroxyacetone phosphate + Hydrogen Ion => NAD + Glycerol 3-phosphate; enzyme: Glycerol-3-phosphate dehydrogenase [NAD(+)], cytoplasmic (Gpd1l)
2. Docosahexaenoyl-CoA + Glycerol 3-phosphate => Coenzyme A + LPA(22:6(4Z,7Z,10Z,13Z,16Z,19Z)/0:0); enzyme: Glycerol-3-phosphate acyltransferase 2, mitochondrial (Gpat2)
3. Arachidonyl-CoA + LPA(22:6(4Z,7Z,10Z,13Z,16Z,19Z)/0:0) => Coenzyme A + PA(22:6(4Z,7Z,10Z,13Z,16Z,19Z)/20:4(5Z,8Z,11Z,14Z)); enzyme: 1-acylglycerol-3-phosphate O-acyltransferase 1
4. Transport: PA(22:6(4Z,7Z,10Z,13Z,16Z,19Z)/20:4(5Z,8Z,11Z,14Z)) [Mitochondrial Outer Membrane] => PA(22:6(4Z,7Z,10Z,13Z,16Z,19Z)/20:4(5Z,8Z,11Z,14Z)) [Mitochondrial Inner Membrane]
5. Cytidine triphosphate + PA(22:6(4Z,7Z,10Z,13Z,16Z,19Z)/20:4(5Z,8Z,11Z,14Z)) => CDP-DG(22:6(4Z,7Z,10Z,13Z,16Z,19Z)/20:4(5Z,8Z,11Z,14Z)) + Pyrophosphate; enzyme: Phosphatidate cytidylyltransferase (Cds2); EC 2.7.7.41
6. CDP-DG(22:6(4Z,7Z,10Z,13Z,16Z,19Z)/20:4(5Z,8Z,11Z,14Z)) + Glycerol 3-phosphate => Cytidine monophosphate + PGP(22:6(4Z,7Z,10Z,13Z,16Z,19Z)/20:4(5Z,8Z,11Z,14Z)); enzyme: CDP-diacylglycerol--glycerol-3-phosphate 3-phosphatidyltransferase (Pgs1); EC 2.7.8.5
7. Water + PGP(22:6(4Z,7Z,10Z,13Z,16Z,19Z)/20:4(5Z,8Z,11Z,14Z)) => PG(22:6(4Z,7Z,10Z,13Z,16Z,19Z)/20:4(5Z,8Z,11Z,14Z)) + Phosphate; enzyme: Phosphatidylglycerophosphatase and protein-tyrosine phosphatase 1 (Ptpmt1)
8. PG(22:6(4Z,7Z,10Z,13Z,16Z,19Z)/20:4(5Z,8Z,11Z,14Z)) + CDP-DG(22:6(4Z,7Z,10Z,13Z,16Z,19Z)/22:6(4Z,7Z,10Z,13Z,16Z,19Z)) => Cytidine monophosphate + CL(22:6(4Z,7Z,10Z,13Z,16Z,19Z)/20:4(5Z,8Z,11Z,14Z)/22:6(4Z,7Z,10Z,13Z,16Z,19Z)/22:6(4Z,7Z,10Z,13Z,16Z,19Z)); enzyme: Cardiolipin synthase (CMP-forming) (Crls1)

Linked pathways:
Glycolysis via Dihydroxyacetone phosphate